Omega-3 fatty acid metabolism in Homo sapiens
Subsystem of Imatm1 (ssbio/Alveolar-Macrophage), a genome-scale metabolic model of Homo sapiens. It holds 36 reactions and 36 genes.

reaction | equation | compartment | EC | gene rule | PMID
MAR02530 | H+ + linolenoyl-CoA + malonyl-CoA => 3-oxoeicosa-cis,cis,cis-11,14,17-trienoyl-CoA + CO2 + CoA | cytosol | 2.3.1.199 | ELOVL5 or ELOVL1 or ELOVL4 or ELOVL3 or ELOVL7 or ELOVL6 or ELOVL2 | 10970790
MAR02533 | 3-oxoeicosa-cis,cis,cis-11,14,17-trienoyl-CoA + H+ + NADPH => (3S)-hydroxy-eicosa-cis,cis,cis-11,14,17-trienoyl-CoA + NADP+ | cytosol | 1.1.1.330 | HSD17B12 | 10970790
MAR02535 | (3S)-hydroxy-eicosa-cis,cis,cis-11,14,17-trienoyl-CoA => H2O + trans,cis,cis,cis-2,11,14,17-eicosatetraenoyl-CoA | cytosol | 4.2.1.134 | HACD3 or HIGD2A or HACD1 or HACD4 or HACD2 | 10970790
MAR02537 | H+ + NADPH + trans,cis,cis,cis-2,11,14,17-eicosatetraenoyl-CoA => (11Z,14Z,17Z)-eicosatrienoyl-CoA + NADP+ | cytosol | 1.3.1.93 | TECR or TECRL | 10970790
MAR02544 | EPA + O2 => 5(S)-HpEPE | cytosol | 1.13.11.34 | ALOX5 | 10617998
MAR02545 | 5(S)-HEPE + H2O <=> 5(S)-HpEPE + 2 H+ | cytosol | - | - | 6330066
MAR02549 | 5(S)-HpEPE <=> H2O + leukotriene A5 | cytosol | - | - | 8847485
MAR02550 | H2O + leukotriene A5 => 5,12-dihydroxy-(6E)-LTB5 | cytosol | - | - | 8847485
MAR02551 | H2O + leukotriene A5 <=> leukotriene B5 | cytosol | 3.3.2.6 | LTA4H | 6330066, 6096400
MAR02553 | H+ + leukotriene B5 + NADPH + O2 => 20-hydroxy-LTB5 + H2O + NADP+ | cytosol | 1.14.13.30 | CYP4F11 or CYP4F22 or CYP4F2 or CYP4F8 or CYP4F3 | 8847485
MAR02552 | GSH + leukotriene A5 <=> leukotriene C5 | cytosol | 4.4.1.20 | LTC4S | 6096400, 6330066
MAR02556 | H2O + leukotriene C5 <=> glutamate + leukotriene D5 | cytosol | 2.3.2.2 | GGT5 or GGT1 or GGTLC2 or GGT7 or GGT6 or GGTLC3 | 6096400, 6330066
MAR02546 | 5(S)-HEPE + NADP+ <=> 5-oxo-EPE + H+ + NADPH | cytosol | 1.1.1.184 | DHRS4 or CBR1 or CBR3 | 8847485
MAR02548 | 5(S)-HEPE + NADP+ <=> 5-oxo-EPE + H+ + NADPH | peroxisome | 1.1.1.184 | DHRS4 or CBR1 or CBR3 | 8847485
MAR02555 | H+ + leukotriene B5 + NADPH + O2 => 20-hydroxy-LTB5 + H2O + NADP+ | endoplasmic reticulum | 1.14.13.30 | CYP4F11 or CYP4F22 or CYP4F2 or CYP4F8 or CYP4F3 | 8847485
MAR02557 | EPA + O2 => 15(R)-HpEPE | cytosol | 1.14.99.1 | PTGS2 or PTGS1 | 11034610
MAR02560 | 15(R)-HEPE + H2O <=> 15(R)-HpEPE + 2 H+ | cytosol | - | - | -
MAR02561 | 15(R)-HEPE + O2 => 5(S),6(S)-epoxy-15(R)-HEPE + H2O | cytosol | 1.13.11.34 | ALOX5 | -
MAR02562 | 5(S),6(S)-epoxy-15(R)-HEPE + H2O => 15-epi-lipoxin B5 | cytosol | 3.3.2.9, 3.3.2.10 | EPHX2 or EPHX1 | 11034610
MAR02563 | 5(S),6(S)-epoxy-15(R)-HEPE + H2O => 15-epi-lipoxin A5 | cytosol | 3.3.2.9, 3.3.2.10 | EPHX2 or EPHX1 | 11034610
MAR02565 | EPA + O2 => 5(S)-HpEPE | nucleus | 1.13.11.34 | ALOX5 | 10617998
MAR02566 | EPA + O2 => 15(R)-HpEPE | nucleus | 1.14.99.1 | PTGS2 or PTGS1 | 11034610
MAR02567 | 15(R)-HEPE + H2O <=> 15(R)-HpEPE + 2 H+ | nucleus | - | - | -
MAR02568 | 15(R)-HEPE + O2 => 5(S),6(S)-epoxy-15(R)-HEPE + H2O | nucleus | 1.13.11.34 | ALOX5 | 11034610
MAR02570 | EPA + O2 => 15(R)-HpEPE | endoplasmic reticulum | 1.14.99.1 | PTGS2 or PTGS1 | 11034610
MAR02571 | 15(R)-HEPE + H2O <=> 15(R)-HpEPE + 2 H+ | endoplasmic reticulum | - | - | -
MAR02572 | 15(R)-HEPE + O2 => 5(S),6(S)-epoxy-15(R)-HEPE + H2O | endoplasmic reticulum | 1.13.11.34 | ALOX5 | 11034610
MAR02573 | 5(S),6(S)-epoxy-15(R)-HEPE + H2O => 15-epi-lipoxin A5 | endoplasmic reticulum | 3.3.2.9, 3.3.2.10 | EPHX2 or EPHX1 | 11034610
MAR02574 | 5(S),6(S)-epoxy-15(R)-HEPE + H2O => 15-epi-lipoxin B5 | endoplasmic reticulum | 3.3.2.9, 3.3.2.10 | EPHX2 or EPHX1 | 11034610
MAR02576 | EPA + O2 => 15(R)-HpEPE | peroxisome | 1.14.99.1 | PTGS2 or PTGS1 | 11034610
MAR02577 | 15(R)-HEPE + H2O <=> 15(R)-HpEPE + 2 H+ | peroxisome | - | - | -
MAR02578 | 15(R)-HEPE + O2 => 5(S),6(S)-epoxy-15(R)-HEPE + H2O | peroxisome | 1.13.11.34 | ALOX5 | -
MAR02579 | 5(S),6(S)-epoxy-15(R)-HEPE + H2O => 15-epi-lipoxin A5 | peroxisome | 3.3.2.9, 3.3.2.10 | EPHX2 or EPHX1 | 11034610
MAR02580 | 5(S),6(S)-epoxy-15(R)-HEPE + H2O => 15-epi-lipoxin B5 | peroxisome | 3.3.2.9, 3.3.2.10 | EPHX2 or EPHX1 | 11034610
MAR02586 | (18R)-HEPE + O2 => 5,6-epoxy,(18R)-HEPE + H2O | cytosol | 1.13.11.34 | ALOX5 | 11034610
MAR02587 | 5,12,18R-TriHEPE <=> 5,6-epoxy,(18R)-HEPE + H2O | cytosol | - | - | 11034610